One subsystem of AGORA2 Enterococcus faecalis B2864, a genome-scale metabolic model of Enterococcus faecalis B2864, version 2.01: 4 reactions and 5 genes.

reaction | equation | compartment | EC | gene rule | PMID
Dimethylallyltranstransferase | Dimethylallyl diphosphate + Isopentenyl diphosphate => Geranyl diphosphate + Diphosphate | cytosol | 2.5.1.1 | unknown genes and SOQ_RS09505 | -
Geranyltranstransferase | Geranyl diphosphate + Isopentenyl diphosphate => Farnesyl diphosphate + Diphosphate | cytosol | 2.5.1.10 | SOQ_RS09505 and unknown genes | -
Farnesyltranstransferase | Farnesyl diphosphate + Isopentenyl diphosphate => 2-trans,6-trans,10-trans-geranylgeranyl diphosphate(3-) + Diphosphate | cytosol | 2.5.1.29 | (SOQ_RS20395 or SOQ_RS14730) or SOQ_RS20390 | -
Farnesyltranstransferase (Trans, Trans, Cis-Geranylgeranyl Diphosphate-Generating) | Farnesyl diphosphate + Isopentenyl diphosphate => Diphosphate + trans,trans,cis-Geranylgeranyl diphosphate | cytosol | 2.5.1.- | SOQ_RS16590 | -

Genes: SOQ_RS09505, SOQ_RS20395, SOQ_RS14730, SOQ_RS20390, SOQ_RS16590

Subsystem: Cholesterol metabolism